One subsystem of iEcun (maureencarey/paradigm), a genome-scale metabolic model of an organism or community that the file does not name: 16 reactions.
The model file names no subsystems; reactions are grouped by the subsystem or pathway that their identifiers have in BiGG, VMH, KEGG or MetaCyc, so a group may be only a fragment of its pathway.

- ATP + Coniferonic acid (18:4(5Z,9Z,12Z,15Z)) + CoA → AMP + Coniferonyl-coa + H+ + Diphosphate in the cytoplasm. Coniferonic acid:CoA ligase (AMP-forming), no gene assigned.
- ATP + CoA + Tetradecenoate (n-C14:1) → AMP + Diphosphate + Tetradecenoyl-CoA (n-C14:1CoA) in the cytoplasm. Fatty acid  CoA ligase  tetradecenoate (EC 6.2.1.3), no gene assigned.
- ATP + CoA + Pinolenic acid (18:3(5Z,9Z,12Z)) → AMP + Pinolenyl-coa + Diphosphate in the cytoplasm. Pinolenic acid:CoA ligase (AMP-forming), no gene assigned.
- 3 Oxohexacosyl CoA + CoA → Acetyl-CoA + Tetracosanoyl CoA n C240CoA in the cytoplasm. Acetyl CoA acyltransferase  tetracosanoyl CoA   peroxisomal, no gene assigned.
- 3-Oxodecanoyl-CoA + CoA → Acetyl-CoA + Octanoyl-CoA (n-C8:0CoA) in the cytoplasm. Acetyl CoA C acetyltransferase  octanoyl CoA   peroxisomal (EC 2.3.1.16, 2.3.1.9), no gene assigned.
- 3-Oxododecanoyl-CoA + CoA → Acetyl-CoA + Decanoyl-CoA (n-C10:0CoA) in the cytoplasm. Acetyl CoA C acyltransferase  decanoyl CoA   peroxisomal (EC 2.3.1.9), no gene assigned.
- 3-Oxotetradecanoyl-CoA + CoA → Acetyl-CoA + Dodecanoyl-CoA (n-C12:0CoA) in the cytoplasm. Acetyl CoA C acetyltransferase  dodecanoyl   peroxisomal (EC 2.3.1.16, 2.3.1.9), no gene assigned.
- 3-Oxohexadecanoyl-CoA + CoA → Acetyl-CoA + Tetradecanoyl-CoA (n-C14:0CoA) in the cytoplasm. Acetyl CoA acyltransferase  tetradecanoyl CoA   peroxisomal (EC 2.3.1.16, 2.3.1.155, 2.3.1.9), no gene assigned.
- 3-Oxooctanoyl-CoA + CoA → Acetyl-CoA + Hexanoyl-CoA (n-C6:0CoA) in the cytoplasm. Hexanoyl-CoA:acetyl-CoA C-acyltransferase (EC 2.3.1.9), no gene assigned.
- Acyl carrier protein + ATP + Octadecenoate (18:1(9Z)) → AMP + H+ + Cis-octadec-9-enoyl-[acyl-carrier protein] ((9Z)-n-C18:1) + Diphosphate in the cytoplasm. Long-chain-fatty-acid-[acyl-carrier-protein] ligase (18:1(9Z)), no gene assigned.
- Acyl carrier protein + ATP + Tetradecanoate (n-C14:0) → AMP + H+ + Myristoyl-ACP (n-C14:0ACP) + Diphosphate in the cytoplasm. Long-chain-fatty-acid-[acyl-carrier-protein] ligase (14:0) (EC 6.2.1.20), no gene assigned.
- Acyl carrier protein + ATP + Hexadecanoate (n-C16:0) → AMP + H+ + Palmitoyl-ACP (n-C16:0ACP) + Diphosphate in the cytoplasm. Long-chain-fatty-acid-[acyl-carrier-protein] ligase (16:0) (EC 6.2.1.20), no gene assigned.
- Acyl carrier protein + ATP + Hexadecenoate (n-C16:1) → AMP + H+ + Cis-hexadec-9-enoyl-[acyl-carrier protein] (n-C16:1) + Diphosphate in the cytoplasm. Long-chain-fatty-acid-[acyl-carrier-protein] ligase (16:1(9Z)), no gene assigned.
- Acyl carrier protein + ATP + Octadecenoate (n-C18:1) → AMP + H+ + Cis-octadec-11-enoyl-[acyl-carrier protein] (n-C18:1) + Diphosphate in the cytoplasm. Long-chain-fatty-acid-[acyl-carrier-protein] ligase (18:1(11Z)), no gene assigned.
- Acyl carrier protein + ATP + Octadecanoate (n-C18:0) → AMP + H+ + Octadecanoyl-ACP (n-C18:0ACP) + Diphosphate in the cytoplasm. Long-chain-fatty-acid-[acyl-carrier-protein] ligase (18:0) (EC 6.2.1.20), no gene assigned.
- 3-Oxohexanoyl-CoA + CoA → Acetyl-CoA + Butanoyl-CoA in the cytoplasm. Butanoyl-CoA:acetyl-CoA C-butanoyltransferase (EC 2.3.1.16, 2.3.1.9), no gene assigned.

Subsystem: Fatty Acid Metabolism